One subsystem of Path2Models BMID000000141528, a genome-scale metabolic model of Rickettsia prowazekii str. Chernikova: 8 reactions and 3 genes.
The model assigns no subsystems; reactions are grouped by the KEGG pathway of their KEGG reaction, so a group may be only a fragment of its pathway. Arrows are two-way because the pipeline did not curate directions.

1. L-Glutamate:ammonia ligase (ADP-forming), EC 6.3.1.2
   H(+) + L-glutamine zwitterion + ADP + phosphate ⇌ NH4(+) + ATP + L-glutamate  (intracellular)
   Genes: M9W_RS02505 [M9W_02390]
   KEGG R00253

2. L-Aspartate:2-oxoglutarate aminotransferase, EC 2.6.1.1
   oxaloacetate + L-glutamate ⇌ 2-oxoglutarate + L-aspartate(1-)  (intracellular)
   Genes: M9W_RS00450 [M9W_00430]
   KEGG R00355

3. L-glutamate:NAD+ oxidoreductase (deaminating), EC 1.4.1.2, 1.4.1.3, 1.4.1.4
   H2O + NAD(+) + L-glutamate ⇌ H(+) + NADH(2-) + NH4(+) + 2-oxoglutarate  (intracellular)
   Genes: M9W_RS03855 [M9W_03675] or M9W_RS00450 [M9W_00430]
   KEGG R00243

4. L-glutamate:NAD+ oxidoreductase (transaminating), EC 1.4.1.14
   H(+) + NADH(2-) + 2-oxoglutarate + L-glutamine zwitterion ⇌ NAD(+) + 2 L-glutamate  (intracellular)
   Genes: M9W_RS00450 [M9W_00430] or M9W_RS03855 [M9W_03675]
   KEGG R00093

5. L-Glutamine amidohydrolase, EC 1.4.1.13, 1.4.7.1, 3.5.1.2, 3.5.1.38, 4.3.3.6, 6.3.5.4, 6.3.5.5
   H2O + L-glutamine zwitterion ⇌ NH4(+) + L-glutamate  (intracellular)
   Genes: M9W_RS02505 [M9W_02390]
   KEGG R00256

6. L-Glutamate:NADP+ oxidoreductase (transaminating), EC 1.4.1.13
   H(+) + 2-oxoglutarate + L-glutamine zwitterion + NADPH ⇌ NADP(+) + 2 L-glutamate  (intracellular)
   Genes: M9W_RS00450 [M9W_00430] or M9W_RS03855 [M9W_03675]
   KEGG R00114

7. L-Glutamate:NADP+ oxidoreductase (deaminating), EC 1.4.1.13, 1.4.1.2, 1.4.1.3, 1.4.1.4
   H2O + NADP(+) + L-glutamate ⇌ H(+) + NH4(+) + 2-oxoglutarate + NADPH  (intracellular)
   Genes: M9W_RS00450 [M9W_00430] or M9W_RS03855 [M9W_03675]
   KEGG R00248

8. L-Alanine:2-oxoglutarate aminotransferase, EC 2.6.1.2
   pyruvate + L-glutamate ⇌ 2-oxoglutarate + L-alanine zwitterion  (intracellular)
   Genes: M9W_RS00450 [M9W_00430]
   KEGG R00258

Subsystem: Alanine, aspartate and glutamate metabolism